Pathway: Microbial metabolism in diverse environments - Pandoraea pnomenusa DSM 16536 (part 2 of 3)
KEGG pathway ppnm01120
Organism: Pandoraea pnomenusa DSM 16536 (Prokaryotes > Bacteria > Betaproteobacteria > Pandoraea)
Genes are placed on KEGG's reference pathway by orthology. The organism may not use every step.

Further reactions
L-2-Aminoadipate 6-semialdehyde <=> L-2-Aminoadipate (R13037). Catalysed by L-aminoadipate-semialdehyde dehydrogenase: LV28_17445.
p-Tolualdehyde <=> Toluate. p-Tolualdehyde + NADP+ + H2O <=> Toluate + NADPH + H+ (R05289, EC 1.2.1.28). Catalysed by benzaldehyde dehydrogenase (NAD): LV28_15515.
2-Methylbenzaldehyde <=> o-Toluate. 2-Methylbenzaldehyde + NADP+ + H2O <=> o-Toluate + NADPH + H+ (R05663, EC 1.2.1.28). Catalysed by benzaldehyde dehydrogenase (NAD): LV28_15515.
3-Methylbenzaldehyde <=> m-Methylbenzoate. 3-Methylbenzaldehyde + NADP+ + H2O <=> m-Methylbenzoate + NADPH + H+ (R05664, EC 1.2.1.28). Catalysed by benzaldehyde dehydrogenase (NAD): LV28_15515.
Acetyl phosphate <=> Acetyl-CoA. Acetyl-CoA + Orthophosphate <=> CoA + Acetyl phosphate (R00230, EC 2.3.1.8). Catalysed by phosphate acetyltransferase: LV28_17930.
Acetate <=> Acetyl-CoA. ATP + Acetate + CoA <=> AMP + Diphosphate + Acetyl-CoA (R00235, EC 6.2.1.1). Catalysed by acetyl-CoA synthetase: LV28_04145, LV28_04860, LV28_21985.
10-Formyltetrahydrofolate <=> 5,10-Methenyltetrahydrofolate. 5,10-Methenyltetrahydrofolate + H2O <=> 10-Formyltetrahydrofolate + H+ (R01655, EC 3.5.4.9). Catalysed by methylenetetrahydrofolate dehydrogenase (NADP+) / methenyltetrahydrofolate cyclohydrolase: LV28_24395.
5,10-Methenyltetrahydrofolate <=> 5,10-Methylenetetrahydrofolate. 5,10-Methylenetetrahydrofolate + NADP+ <=> 5,10-Methenyltetrahydrofolate + NADPH (R01220, EC 1.5.1.5). Catalysed by methylenetetrahydrofolate dehydrogenase (NADP+) / methenyltetrahydrofolate cyclohydrolase: LV28_24395.
5,10-Methylenetetrahydrofolate <=> 5-Methyltetrahydrofolate. 5-Methyltetrahydrofolate + NAD+ <=> 5,10-Methylenetetrahydrofolate + NADH + H+ (R07168, EC 1.5.1.54). Catalysed by methylenetetrahydrofolate reductase (NADH): LV28_15685.
E-Phenylitaconyl-CoA <=> (2S)-[(R)-Hydroxy(phenyl)methyl]succinyl-CoA. E-Phenylitaconyl-CoA + H2O <=> (2S)-[(R)-Hydroxy(phenyl)methyl]succinyl-CoA (R05599, EC 4.2.1.180). Catalysed by (E)-benzylidenesuccinyl-CoA hydratase: LV28_12090.
Naphthalene <=> cis-1,2-Dihydronaphthalene-1,2-diol. Naphthalene + Oxygen + NADH + H+ <=> cis-1,2-Dihydronaphthalene-1,2-diol + NAD+ (R02968, EC 1.14.12.12). Catalysed by naphthalene 1,2-dioxygenase ferredoxin component: LV28_08940; naphthalene 1,2-dioxygenase ferredoxin reductase component: LV28_08955.
2,5-Dihydroxypyridine <=> N-Formylmaleamic acid. 2,5-Dihydroxypyridine + Oxygen <=> N-Formylmaleamic acid (R09125, EC 1.13.11.9). Catalysed by 2,5-dihydroxypyridine 5,6-dioxygenase: LV28_07430.
Maleic acid <=> Fumarate (R01087, EC 5.2.1.1). Catalysed by maleate isomerase: LV28_05855, LV28_21870.
(2R)-3-Sulfolactate <=> 3-Sulfopyruvate. (2R)-3-Sulfolactate + NAD+ <=> 3-Sulfopyruvate + NADH + H+ (R07136, EC 1.1.1.37). Catalysed by malate dehydrogenase: LV28_23875.
L-Aspartate <=> 4-Phospho-L-aspartate. ATP + L-Aspartate <=> ADP + 4-Phospho-L-aspartate (R00480, EC 2.7.2.4). Catalysed by aspartate kinase: LV28_24090.
4-Phospho-L-aspartate <=> L-Aspartate 4-semialdehyde. L-Aspartate 4-semialdehyde + Orthophosphate + NADP+ <=> 4-Phospho-L-aspartate + NADPH + H+ (R02291, EC 1.2.1.11). Catalysed by aspartate-semialdehyde dehydrogenase: LV28_23935.
3,4-Dihydroxyphenylacetate <=> 2-Hydroxy-5-carboxymethylmuconate semialdehyde. 3,4-Dihydroxyphenylacetate + Oxygen <=> 2-Hydroxy-5-carboxymethylmuconate semialdehyde (R03303, EC 1.13.11.15). Catalysed by 3,4-dihydroxyphenylacetate 2,3-dioxygenase: LV28_13030.
2-Hydroxy-5-carboxymethylmuconate semialdehyde <=> 5-Carboxymethyl-2-hydroxymuconate. 2-Hydroxy-5-carboxymethylmuconate semialdehyde + NAD+ + H2O <=> 5-Carboxymethyl-2-hydroxymuconate + NADH + H+ (R04418, EC 1.2.1.60). Catalysed by 5-carboxymethyl-2-hydroxymuconic-semialdehyde dehydrogenase: LV28_13035.
2,3-Dihydroxy-p-cumate <=> 2-Hydroxy-3-carboxy-6-oxo-7-methylocta-2,4-dienoate. 2,3-Dihydroxy-p-cumate + Oxygen <=> 2-Hydroxy-3-carboxy-6-oxo-7-methylocta-2,4-dienoate (R05248, EC 1.13.11.-). Catalysed by 2,3-dihydroxy-p-cumate/2,3-dihydroxybenzoate 3,4-dioxygenase: LV28_17490.
2-Hydroxy-3-carboxy-6-oxo-7-methylocta-2,4-dienoate <=> 2-Hydroxy-6-oxo-7-methylocta-2,4-dienoate. 2-Hydroxy-3-carboxy-6-oxo-7-methylocta-2,4-dienoate <=> 2-Hydroxy-6-oxo-7-methylocta-2,4-dienoate + CO2 (R05377, EC 4.1.1.-). Catalysed by HCOMODA/2-hydroxy-3-carboxy-muconic semialdehyde decarboxylase: LV28_17495.
2-Dehydro-3-deoxy-D-gluconate <=> 2-Dehydro-3-deoxy-6-phospho-D-gluconate. ATP + 2-Dehydro-3-deoxy-D-gluconate <=> ADP + 2-Dehydro-3-deoxy-6-phospho-D-gluconate (R01541, EC 2.7.1.45). Catalysed by 2-dehydro-3-deoxygluconokinase: LV28_03860.
3-Oxopropanoate <=> Acetyl-CoA. 3-Oxopropanoate + CoA + NAD+ <=> Acetyl-CoA + CO2 + NADH + H+ (R00705, EC 1.2.1.18, 1.2.1.27). Catalysed by malonate-semialdehyde dehydrogenase (acetylating) / methylmalonate-semialdehyde dehydrogenase: LV28_10295, LV28_14245, LV28_15830.
3-Oxopropanoate <=> Acetyl-CoA. 3-Oxopropanoate + CoA + NADP+ <=> Acetyl-CoA + CO2 + NADPH + H+ (R00706, EC 1.2.1.18). Catalysed by malonate-semialdehyde dehydrogenase (acetylating) / methylmalonate-semialdehyde dehydrogenase: LV28_10295, LV28_14245, LV28_15830.
(S)-Malate <=> Pyruvate + CO2. (S)-Malate + NADP+ <=> Pyruvate + CO2 + NADPH + H+ (R00216, EC 1.1.1.40). Catalysed by malate dehydrogenase (oxaloacetate-decarboxylating)(NADP+): LV28_08720, LV28_11105, LV28_13275.
2-Oxo-2,3-dihydrofuran-5-acetate <=> 3-Oxoadipate. 2-Oxo-2,3-dihydrofuran-5-acetate + H2O <=> 3-Oxoadipate (R02991, EC 3.1.1.24). Catalysed by 3-oxoadipate enol-lactonase: LV28_16480, LV28_19990.
Benzaldehyde <=> Benzoate. Benzaldehyde + NAD+ + H2O <=> Benzoate + NADH + H+ (R01419, EC 1.2.1.28). Catalysed by benzaldehyde dehydrogenase (NAD): LV28_15515.
4,5-Dihydroxyphthalate <=> 3,4-Dihydroxybenzoate. 4,5-Dihydroxyphthalate <=> 3,4-Dihydroxybenzoate + CO2 (R01635, EC 4.1.1.55). Catalysed by 4,5-dihydroxyphthalate decarboxylase: LV28_21530.
Nitrate <=> Nitrite. Nitrate + Hydroquinone <=> Nitrite + Quinone + H2O (R09497, EC 1.7.5.1). Catalysed by nitrate reductase / nitrite oxidoreductase, alpha subunit: narZ; nitrate reductase / nitrite oxidoreductase, beta subunit: narH; nitrate reductase gamma subunit: LV28_02505.
Thiosulfate <=> Sulfate. Thiosulfate + 5 H2O + 8 Ferricytochrome c <=> 2 Sulfate + 8 Ferrocytochrome c + 10 H+ (R10151). Catalysed by L-cysteine S-thiosulfotransferase: LV28_13545; L-cysteine S-thiosulfotransferase: LV28_13540; S-sulfosulfanyl-L-cysteine sulfohydrolase: LV28_13530; sulfane dehydrogenase subunit SoxC: LV28_13570; sulfur-oxidizing protein SoxY: LV28_13555; sulfur-oxidizing protein SoxZ: LV28_13550; S-disulfanyl-L-cysteine oxidoreductase SoxD: LV28_13565.
Hydrogen sulfide <=> Sulfur. Hydrogen sulfide + 2 Ferricytochrome c <=> Sulfur + 2 Ferrocytochrome c + 2 H+ (R09499, EC 1.8.2.3). Catalysed by sulfide dehydrogenase [flavocytochrome c] flavoprotein chain: LV28_13585; cytochrome subunit of sulfide dehydrogenase: LV28_13590.
Acetaldehyde <=> Acetate. Acetaldehyde + NAD+ + H2O <=> Acetate + NADH + H+ (R00710, EC 1.2.1.3). Catalysed by aldehyde dehydrogenase (NAD+): LV28_01250, LV28_06785, LV28_21190.
Acetaldehyde <=> Acetate. Acetaldehyde + NADP+ + H2O <=> Acetate + NADPH + H+ (R00711, EC 1.2.1.-). Catalysed by aldehyde dehydrogenase: LV28_11965.
Glycolate <=> Glyoxylate. Glycolate + NADP+ <=> Glyoxylate + NADPH + H+ (R00465, EC 1.1.1.79). Catalysed by glyoxylate/hydroxypyruvate/2-ketogluconate reductase: LV28_09965, LV28_18510.
Glycolate <=> Glyoxylate. Glycolate + Oxygen <=> Glyoxylate + Hydrogen peroxide (R00475, EC 1.1.3.15). Catalysed by glycolate dehydrogenase FAD-linked subunit: LV28_09370, LV28_10015; glycolate dehydrogenase FAD-binding subunit: glcE (LV28_09380), glcE (LV28_10020); glycolate dehydrogenase iron-sulfur subunit: glcF (LV28_10025).
Glycolate <=> Glyoxylate. Glycolate + Acceptor <=> Glyoxylate + Reduced acceptor (R00476, EC 1.1.99.14). Catalysed by glycolate dehydrogenase FAD-linked subunit: LV28_09370, LV28_10015; glycolate dehydrogenase FAD-binding subunit: glcE; glycolate dehydrogenase iron-sulfur subunit: glcF.
Succinate + 2-Hydroxy-2,4-pentadienoate <=> 2-Hydroxy-6-oxonona-2,4-diene-1,9-dioate. 2-Hydroxy-2,4-pentadienoate + Succinate <=> 2-Hydroxy-6-oxonona-2,4-diene-1,9-dioate + H2O (R02603, EC 3.7.1.14). Catalysed by 2-hydroxy-6-oxonona-2,4-dienedioate hydrolase: LV28_19215.
Succinate <=> Succinyl-CoA. Succinyl-CoA + Acetate <=> Acetyl-CoA + Succinate (R10343, EC 2.8.3.18). Catalysed by succinyl-CoA:acetate CoA-transferase: LV28_05380.
Fumarate + Acetoacetate <=> 4-Fumarylacetoacetate. Acetoacetate + Fumarate <=> 4-Fumarylacetoacetate + H2O (R01364, EC 3.7.1.2). Catalysed by fumarylacetoacetase: LV28_03155; fumarylacetoacetate (FAA) hydrolase: LV28_16495.
(S)-Malate <=> Glyoxylate. (S)-Malate + CoA <=> Acetyl-CoA + H2O + Glyoxylate (R00472, EC 2.3.3.9). Catalysed by malate synthase: LV28_00835, LV28_14735.
Pyruvate <=> Phosphoenolpyruvate. ATP + Pyruvate <=> ADP + Phosphoenolpyruvate (R00200, EC 2.7.1.40). Catalysed by pyruvate kinase: LV28_07680.
Phosphoenolpyruvate <=> 3-Phosphonopyruvate (R00661, EC 5.4.2.9). Catalysed by phosphoenolpyruvate phosphomutase: LV28_21770.
3-Phosphonopyruvate <=> Phosphonoacetaldehyde. 3-Phosphonopyruvate <=> Phosphonoacetaldehyde + CO2 (R04053, EC 4.1.1.82). Catalysed by phosphonopyruvate decarboxylase: LV28_21765.
Phosphonoacetaldehyde <=> Phosphonoacetate. Phosphonoacetaldehyde + NAD+ + H2O <=> Phosphonoacetate + NADH + H+ (R04251, EC 1.2.1.-). Catalysed by phosphonoacetaldehyde dehydrogenase: LV28_17290.
Phosphonoacetate <=> Acetate. Phosphonoacetate + H2O <=> Acetate + Orthophosphate (R00318, EC 3.11.1.2). Catalysed by phosphonoacetate hydrolase: LV28_17285.
Pyruvate <=> Acetyl-CoA. Pyruvate + CoA + NAD+ <=> Acetyl-CoA + CO2 + NADH + H+ (R00209, EC 1.2.1.104). Catalysed by pyruvate dehydrogenase E1 component: aceE (LV28_10350), aceE (LV28_24410); dihydrolipoyl dehydrogenase: LV28_04075, LV28_24425; pyruvate dehydrogenase E2 component (dihydrolipoyllysine-residue acetyltransferase): LV28_24415.
Pyruvate + Succinate semialdehyde <=> 2,4-Dihydroxyhept-2-enedioate. Succinate semialdehyde + Pyruvate <=> 2,4-Dihydroxyhept-2-enedioate (R01647, EC 4.1.2.52). Catalysed by 4-hydroxy-2-oxoheptanedioate aldolase: LV28_13040.
Succinate semialdehyde <=> Succinate. Succinate semialdehyde + NAD+ + H2O <=> Succinate + NADH + H+ (R00713, EC 1.2.1.16). Catalysed by succinate-semialdehyde dehydrogenase / glutarate-semialdehyde dehydrogenase: gabD, LV28_18085.
Succinate semialdehyde <=> Succinate. Succinate semialdehyde + NADP+ + H2O <=> Succinate + NADPH + H+ (R00714, EC 1.2.1.16, 1.2.1.79). Catalysed by succinate-semialdehyde dehydrogenase / glutarate-semialdehyde dehydrogenase: gabD, LV28_18085.
(S)-3-Hydroxybutanoyl-CoA <=> Acetoacetyl-CoA. (S)-3-Hydroxybutanoyl-CoA + NADP+ <=> Acetoacetyl-CoA + NADPH + H+ (R01976, EC 1.1.1.157). Catalysed by 3-hydroxybutyryl-CoA dehydrogenase: LV28_16230, LV28_23785.
2-Hydroxymuconate semialdehyde <=> 3-Carboxy-2-hydroxymuconate semialdehyde. 2-Hydroxymuconate semialdehyde + CO2 <=> 3-Carboxy-2-hydroxymuconate semialdehyde (R02763, EC 4.1.1.-). Catalysed by HCOMODA/2-hydroxy-3-carboxy-muconic semialdehyde decarboxylase: LV28_17495.
Oxaloacetate <=> Phosphoenolpyruvate. GTP + Oxaloacetate <=> GDP + Phosphoenolpyruvate + CO2 (R00431, EC 4.1.1.32). Catalysed by phosphoenolpyruvate carboxykinase (GTP): LV28_15005.
Oxaloacetate <=> Phosphoenolpyruvate. ITP + Oxaloacetate <=> IDP + Phosphoenolpyruvate + CO2 (R00726, EC 4.1.1.32). Catalysed by phosphoenolpyruvate carboxykinase (GTP): LV28_15005.
Adipyl-CoA <=> 5-Carboxy-2-pentenoyl-CoA. Adipyl-CoA + FAD <=> 5-Carboxy-2-pentenoyl-CoA + FADH2 (R06943, EC 1.3.99.-). Catalysed by acyl-CoA dehydrogenase: LV28_08135.
L-Glutamate <=> L-Glutamine. 2 L-Glutamate + NADP+ <=> L-Glutamine + 2-Oxoglutarate + NADPH + H+ (R00114, EC 1.4.1.13). Catalysed by glutamate synthase (NADPH) large chain: LV28_12670; glutamate synthase (NADPH) small chain: gltD.
L-Glutamate <=> 2-Oxoglutarate. L-Glutamate + NAD+ + H2O <=> 2-Oxoglutarate + Ammonia + NADH + H+ (R00243, EC 1.4.1.2, 1.4.1.3). Catalysed by glutamate dehydrogenase (NAD(P)+): LV28_18380; glutamate dehydrogenase: LV28_06385.
2-Oxoglutarate <=> Succinyl-CoA. 2-Oxoglutarate + CoA + NAD+ <=> Succinyl-CoA + CO2 + NADH + H+ (R08549, EC 1.2.1.105). Catalysed by 2-oxoglutarate dehydrogenase E1 component: sucA (LV28_04085); dihydrolipoyl dehydrogenase: LV28_04075, LV28_24425; 2-oxoglutarate dehydrogenase E2 component (dihydrolipoamide succinyltransferase): LV28_04080.
4-Aminobutanoate <=> Succinate semialdehyde. 4-Aminobutanoate + 2-Oxoglutarate <=> Succinate semialdehyde + L-Glutamate (R01648, EC 2.6.1.19). Catalysed by 4-aminobutyrate aminotransferase: LV28_21680.
L-Glutamate <=> L-Glutamyl-tRNA(Glu). tRNA(Glu) + L-Glutamate + ATP <=> L-Glutamyl-tRNA(Glu) + Diphosphate + AMP (R05578, EC 6.1.1.17). Catalysed by glutamyl-tRNA synthetase: LV28_24030.
L-Glutamyl-tRNA(Glu) <=> (S)-4-Amino-5-oxopentanoate. L-Glutamyl-tRNA(Glu) + NADPH + H+ <=> (S)-4-Amino-5-oxopentanoate + tRNA(Glu) + NADP+ (R04109, EC 1.2.1.70). Catalysed by glutamyl-tRNA reductase: LV28_11770.
(S)-4-Amino-5-oxopentanoate <=> 5-Aminolevulinate. 5-Aminolevulinate <=> (S)-4-Amino-5-oxopentanoate (R02272, EC 5.4.3.8). Catalysed by glutamate-1-semialdehyde 2,1-aminomutase: LV28_20355.
5-Aminolevulinate <=> Porphobilinogen. 2 5-Aminolevulinate <=> Porphobilinogen + 2 H2O (R00036, EC 4.2.1.24). Catalysed by porphobilinogen synthase: LV28_12780.
Porphobilinogen <=> Hydroxymethylbilane. 4 Porphobilinogen + H2O <=> Hydroxymethylbilane + 4 Ammonia (R00084, EC 2.5.1.61). Catalysed by hydroxymethylbilane synthase: LV28_21150.
Hydroxymethylbilane <=> Uroporphyrinogen III. Hydroxymethylbilane <=> Uroporphyrinogen III + H2O (R03165, EC 4.2.1.75). Catalysed by uroporphyrinogen-III synthase: LV28_25400.
Uroporphyrinogen III <=> Precorrin 2. 2 S-Adenosyl-L-methionine + Uroporphyrinogen III <=> 2 S-Adenosyl-L-homocysteine + Precorrin 2 (R03194, EC 2.1.1.107). Catalysed by uroporphyrin-III C-methyltransferase: LV28_08115, LV28_20720; uroporphyrin-III C-methyltransferase: LV28_25395.
Isocitrate <=> Glyoxylate. Isocitrate <=> Succinate + Glyoxylate (R00479, EC 4.1.3.1). Catalysed by isocitrate/methylisocitrate lyase: LV28_00815.
3-Phospho-D-glycerate <=> 3-Phosphonooxypyruvate. 3-Phospho-D-glycerate + NAD+ <=> 3-Phosphonooxypyruvate + NADH + H+ (R01513, EC 1.1.1.95). Catalysed by D-3-phosphoglycerate dehydrogenase / 2-oxoglutarate reductase: LV28_15000.
Glycerone phosphate <=> Methylglyoxal. Glycerone phosphate <=> Methylglyoxal + Orthophosphate (R01016, EC 4.2.3.3). Catalysed by methylglyoxal synthase: LV28_08385.
D-Ribose 5-phosphate <=> 5-Phospho-alpha-D-ribose 1-diphosphate. ATP + D-Ribose 5-phosphate <=> AMP + 5-Phospho-alpha-D-ribose 1-diphosphate (R01049, EC 2.7.6.1). Catalysed by ribose-phosphate pyrophosphokinase: LV28_02200, LV28_17040.
D-Lysine <=> 6-Amino-2-oxohexanoate. D-Lysine + 2-Oxo acid <=> 6-Amino-2-oxohexanoate + D-Amino acid (R02851, EC 2.6.1.21). Catalysed by D-alanine transaminase: LV28_16615.
Delta1-Piperideine-2-carboxylate <=> L-Pipecolate. L-Pipecolate + NAD+ <=> Delta1-Piperideine-2-carboxylate + NADH + H+ (R02201, EC 1.5.1.1). Catalysed by 1-piperideine-2-carboxylate/1-pyrroline-2-carboxylate reductase [NAD(P)H]: LV28_14325.
L-Serine <=> O-Acetyl-L-serine. L-Serine + Acetyl-CoA <=> O-Acetyl-L-serine + CoA (R00586, EC 2.3.1.30). Catalysed by serine O-acetyltransferase: LV28_02550, LV28_24045.
L-Serine <=> 5,10-Methylenetetrahydromethanopterin. L-Serine + 5,6,7,8-Tetrahydromethanopterin <=> 5,10-Methylenetetrahydromethanopterin + Glycine + H2O (R09099, EC 2.1.2.1). Catalysed by glycine hydroxymethyltransferase: glyA.
2-Phospho-D-glycerate <=> 3-Phospho-D-glycerate (R01518, EC 5.4.2.11). Catalysed by 2,3-bisphosphoglycerate-dependent phosphoglycerate mutase: gpmA (LV28_16775); 2,3-bisphosphoglycerate-dependent phosphoglycerate mutase: LV28_18480.
alpha-D-Glucose 6-phosphate <=> beta-D-Fructose 6-phosphate (R02740, EC 5.3.1.9). Catalysed by glucose-6-phosphate isomerase: LV28_03465.
Homogentisate <=> 4-Maleylacetoacetate. Homogentisate + Oxygen <=> 4-Maleylacetoacetate (R02519, EC 1.13.11.5). Catalysed by homogentisate 1,2-dioxygenase: LV28_03160.
4-Maleylacetoacetate <=> 4-Fumarylacetoacetate (R03181, EC 5.2.1.2). Catalysed by maleylacetoacetate isomerase: LV28_16970, LV28_17550.
Benzene-1,2,4-triol <=> 2-Maleylacetate. Benzene-1,2,4-triol + Oxygen <=> 2-Maleylacetate (R03891, EC 1.13.11.37). Catalysed by hydroxyquinol 1,2-dioxygenase: LV28_21360.
Benzene-1,2,4-triol <=> 3-Hydroxy-cis,cis-muconate. Benzene-1,2,4-triol + Oxygen <=> 3-Hydroxy-cis,cis-muconate (R04061, EC 1.13.11.37). Catalysed by hydroxyquinol 1,2-dioxygenase: LV28_21360.
2,5-Dihydroxybenzoate <=> Maleylpyruvate. 2,5-Dihydroxybenzoate + Oxygen <=> Maleylpyruvate (R02656, EC 1.13.11.4). Catalysed by gentisate 1,2-dioxygenase: LV28_05930, LV28_17560.
3-Fumarylpyruvate <=> Fumarate + Pyruvate. 3-Fumarylpyruvate + H2O <=> Fumarate + Pyruvate (R01085, EC 3.7.1.20, 3.7.1.5). Catalysed by acylpyruvate hydrolase: LV28_21320; fumarylpyruvate hydrolase: LV28_05215, LV28_17555.
4-Hydroxybenzoate <=> Phenol. 4-Hydroxybenzoate <=> Phenol + CO2 (R01238, EC 4.1.1.61). Catalysed by flavin prenyltransferase: LV28_11790.
3,4-Dihydroxybenzoate <=> 3-Carboxy-cis,cis-muconate. 3,4-Dihydroxybenzoate + Oxygen <=> 3-Carboxy-cis,cis-muconate (R01631, EC 1.13.11.3). Catalysed by protocatechuate 3,4-dioxygenase, alpha subunit: LV28_19975; protocatechuate 3,4-dioxygenase, beta subunit: LV28_19970.
Formate <=> CO2. Formate + NAD+ <=> H+ + CO2 + NADH (R00519, EC 1.17.1.9). Catalysed by formate dehydrogenase: LV28_17740; formate dehydrogenase major subunit: LV28_01360, LV28_22160, LV28_22330, LV28_22335; formate dehydrogenase iron-sulfur subunit: LV28_01355, LV28_22165, LV28_22340; formate dehydrogenase subunit delta: LV28_01370, LV28_22155; formate dehydrogenase subunit gamma: LV28_01350, LV28_22170, LV28_22345.
4-Hydroxybenzoate <=> 3,4-Dihydroxybenzoate. 4-Hydroxybenzoate + Oxygen + NADPH + H+ <=> 3,4-Dihydroxybenzoate + NADP+ + H2O (R01298, EC 1.14.13.2). Catalysed by p-hydroxybenzoate 3-monooxygenase: LV28_20000.
Benzoyl-CoA <=> 2,3-Epoxy-2,3-dihydrobenzoyl-CoA. Benzoyl-CoA + NADPH + H+ + Oxygen <=> 2,3-Epoxy-2,3-dihydrobenzoyl-CoA + NADP+ + H2O (R09555, EC 1.14.13.208). Catalysed by benzoyl-CoA 2,3-epoxidase subunit A: LV28_06845; benzoyl-CoA 2,3-epoxidase subunit B: LV28_06850.
4-Hydroxybenzoate <=> 4-Hydroxybenzoyl-CoA. 4-Hydroxybenzoyl-CoA + H2O <=> 4-Hydroxybenzoate + CoA (R01301, EC 3.1.2.23). Catalysed by 4-hydroxybenzoyl-CoA thioesterase: LV28_05860, LV28_06215.
Benzoate <=> Benzoyl-CoA. ATP + Benzoate + CoA <=> AMP + Diphosphate + Benzoyl-CoA (R01422, EC 6.2.1.25). Catalysed by benzoate-CoA ligase: LV28_06875.
2,3-Dihydroxybenzoate <=> 3-Carboxy-2-hydroxymuconate semialdehyde. 2,3-Dihydroxybenzoate + Oxygen <=> 3-Carboxy-2-hydroxymuconate semialdehyde (R01507, EC 1.13.11.14). Catalysed by 2,3-dihydroxy-p-cumate/2,3-dihydroxybenzoate 3,4-dioxygenase: LV28_17490.
3-Hydroxybenzoate <=> 2,5-Dihydroxybenzoate. 3-Hydroxybenzoate + Oxygen + NADH + H+ <=> 2,5-Dihydroxybenzoate + NAD+ + H2O (R02589, EC 1.14.13.24). Catalysed by 3-hydroxybenzoate 6-monooxygenase: LV28_17545.
S-(Hydroxymethyl)glutathione <=> S-Formylglutathione. S-(Hydroxymethyl)glutathione + NAD+ <=> S-Formylglutathione + NADH + H+ (R06983, EC 1.1.1.284). Catalysed by S-(hydroxymethyl)glutathione dehydrogenase / alcohol dehydrogenase: LV28_10220.
S-Formylglutathione <=> Formate. S-Formylglutathione + H2O <=> Formate + Glutathione (R00527, EC 3.1.2.12). Catalysed by S-formylglutathione hydrolase: LV28_00205.
3-Hydroxybenzaldehyde <=> 3-Hydroxybenzoate. 3-Hydroxybenzaldehyde + NAD+ + H2O <=> 3-Hydroxybenzoate + NADH + H+ (R07667, EC 1.2.1.28). Catalysed by benzaldehyde dehydrogenase (NAD): LV28_15515.
4-Hydroxybenzaldehyde <=> 4-Hydroxybenzoate. 4-Hydroxybenzaldehyde + NAD+ + H2O <=> 4-Hydroxybenzoate + NADH + H+ (R01293, EC 1.2.1.28). Catalysed by benzaldehyde dehydrogenase (NAD): LV28_15515.
D-Gluconic acid <=> 6-Phospho-D-gluconate. ATP + D-Gluconic acid <=> ADP + 6-Phospho-D-gluconate (R01737, EC 2.7.1.12). Catalysed by gluconokinase: LV28_18535.
D-Gluconic acid <=> 2-Keto-D-gluconic acid. D-Gluconic acid + NADP+ <=> 2-Keto-D-gluconic acid + NADPH + H+ (R01739, EC 1.1.1.215). Catalysed by glyoxylate/hydroxypyruvate/2-ketogluconate reductase: LV28_09965, LV28_18510.
D-Gluconic acid <=> 2-Keto-D-gluconic acid. D-Gluconic acid + FAD <=> 2-Keto-D-gluconic acid + FADH2 (R01741, EC 1.1.99.3). Catalysed by gluconate 2-dehydrogenase alpha chain: LV28_22780; gluconate 2-dehydrogenase gamma chain: LV28_22775; gluconate 2-dehydrogenase (acceptor) , cytochrome c subunit: LV28_22785.
L-Aspartate 4-semialdehyde <=> (2S,4S)-4-Hydroxy-2,3,4,5-tetrahydrodipicolinate. L-Aspartate 4-semialdehyde + Pyruvate <=> (2S,4S)-4-Hydroxy-2,3,4,5-tetrahydrodipicolinate + H2O (R10147, EC 4.3.3.7). Catalysed by 4-hydroxy-tetrahydrodipicolinate synthase: LV28_02950, LV28_20385, LV28_21215, LV28_23585.
(2S,3S)-2-Acetamido-3-hydroxy-4-aminobutyrate <=> 4-Amino-L-allothreonine. (2S,3S)-2-Acetamido-3-hydroxy-4-aminobutyrate + H2O <=> 4-Amino-L-allothreonine + Acetate (R13639, EC 3.5.1.125). Catalysed by N2-acetyl-L-2,4-diaminobutanoate deacetylase: LV28_05480.
2-Oxohept-3-enedioate <=> 2,4-Dihydroxyhept-2-enedioate. 2-Oxohept-3-enedioate + H2O <=> 2,4-Dihydroxyhept-2-enedioate (R04132, EC 4.2.1.-). Catalysed by 2-oxo-hept-3-ene-1,7-dioate hydratase: LV28_13045.
3-Hydroxypimeloyl-CoA <=> 3-Oxopimeloyl-CoA. 3-Hydroxypimeloyl-CoA + NAD+ <=> 3-Oxopimeloyl-CoA + NADH + H+ (R05305, EC 1.1.1.35). Catalysed by 3-hydroxyacyl-CoA dehydrogenase: LV28_03385, LV28_18350.
3-Oxopimeloyl-CoA <=> Glutaryl-CoA. 3-Oxopimeloyl-CoA + CoA <=> Glutaryl-CoA + Acetyl-CoA (R05586, EC 2.3.1.16). Catalysed by acetyl-CoA acyltransferase: LV28_12020, LV28_18355.
Xanthine <=> Urate. Xanthine + NAD+ + H2O <=> Urate + NADH + H+ (R02103, EC 1.17.1.4). Catalysed by xanthine dehydrogenase small subunit: LV28_06540; xanthine dehydrogenase large subunit: LV28_06545.
5-Hydroxyisourate <=> 5-Hydroxy-2-oxo-4-ureido-2,5-dihydro-1H-imidazole-5-carboxylate. 5-Hydroxyisourate + H2O <=> 5-Hydroxy-2-oxo-4-ureido-2,5-dihydro-1H-imidazole-5-carboxylate (R06601, EC 3.5.2.17). Catalysed by 5-hydroxyisourate hydrolase: LV28_01205.
(S)-Allantoin <=> Allantoate. (S)-Allantoin + H2O <=> Allantoate (R02425, EC 3.5.2.5). Catalysed by allantoinase: LV28_01155.
Allantoate <=> (S)-Ureidoglycolate + Urea. Allantoate + H2O <=> (S)-Ureidoglycolate + Urea (R02422, EC 3.5.3.4). Catalysed by allantoicase: LV28_01165, LV28_06195.
Urea <=> HCO3- + Ammonia. Urea + 2 H2O <=> HCO3- + 2 Ammonia (R13420, EC 3.5.1.5). Catalysed by urease subunit alpha: ureC (LV28_15740); urease subunit beta: ureB (LV28_15745); urease subunit gamma: ureA (LV28_15755).
Ammonia <=> L-Glutamine. ATP + L-Glutamate + Ammonia <=> ADP + Orthophosphate + L-Glutamine (R00253, EC 6.3.1.2). Catalysed by glutamine synthetase: glnA (LV28_00285).
(S)-Ureidoglycine <=> (S)-Ureidoglycolate. (S)-Ureidoglycine + H2O <=> (S)-Ureidoglycolate + Ammonia (R05554, EC 3.5.3.26). Catalysed by (S)-ureidoglycine aminohydrolase: LV28_02800.
(S)-Allantoin <=> (R)(-)-Allantoin (R03925, EC 5.1.99.3). Catalysed by allantoin racemase: LV28_21880.
Urate <=> 5-Hydroxyisourate. Urate + NADH + H+ + Oxygen <=> 5-Hydroxyisourate + NAD+ + H2O (R09514, EC 1.14.13.113). Catalysed by FAD-dependent urate hydroxylase: LV28_07945.
Acrylic acid <=> Acrylamide. Acrylic acid + Ammonia <=> Acrylamide + H2O (R05551, EC 3.5.1.4). Catalysed by amidase: LV28_02475, LV28_07265.
Sulfite <=> Sulfate. Sulfite + H2O + 2 Ferricytochrome c <=> Sulfate + 2 Ferrocytochrome c + 2 H+ (R00528, EC 1.8.2.1). Catalysed by sulfite dehydrogenase (cytochrome) subunit B: LV28_13700; sulfite dehydrogenase (cytochrome) subunit A: LV28_13695.
O-Succinyl-L-homoserine + Hydrogen sulfide <=> L-Homocysteine + Succinate (R01288, EC 2.5.1.-). Catalysed by O-succinylhomoserine sulfhydrylase: LV28_24000.
Hydrogen sulfide <=> Polysulfide. n Hydrogen sulfide + n Quinone <=> Polysulfide + n Hydroquinone (R10152, EC 1.8.5.4). Catalysed by sulfide:quinone oxidoreductase: LV28_01275.
3-Oxoadipate <=> 2-Maleylacetate. 3-Oxoadipate + NAD+ <=> 2-Maleylacetate + NADH + H+ (R02988, EC 1.3.1.32). Catalysed by maleylacetate reductase: LV28_21355.
3-Oxoadipate <=> 2-Maleylacetate. 3-Oxoadipate + NADP+ <=> 2-Maleylacetate + NADPH + H+ (R02989, EC 1.3.1.32). Catalysed by maleylacetate reductase: LV28_21355.
3-Oxoadipate <=> 3-Oxoadipyl-CoA. Succinyl-CoA + 3-Oxoadipate <=> Succinate + 3-Oxoadipyl-CoA (R02990, EC 2.8.3.6). Catalysed by 3-oxoadipate CoA-transferase, alpha subunit: LV28_17790; 3-oxoadipate CoA-transferase, beta subunit: LV28_17785.
Anthranilate <=> Anthraniloyl-CoA. ATP + Anthranilate + CoA <=> AMP + Diphosphate + Anthraniloyl-CoA (R00982, EC 6.2.1.32). Catalysed by 2-aminobenzoate-CoA ligase: LV28_06220.
Anthraniloyl-CoA <=> 2-Amino-5-oxocyclohex-1-enecarbonyl-CoA. Anthraniloyl-CoA + Oxygen + 2 NADH + 2 H+ <=> 2-Amino-5-oxocyclohex-1-enecarbonyl-CoA + H2O + 2 NAD+ (R03998, EC 1.14.13.40). Catalysed by anthraniloyl-CoA monooxygenase: LV28_06240.
Anthraniloyl-CoA <=> 2-Amino-5-oxocyclohex-1-enecarbonyl-CoA. Anthraniloyl-CoA + Oxygen + 2 NADPH + 2 H+ <=> 2-Amino-5-oxocyclohex-1-enecarbonyl-CoA + H2O + 2 NADP+ (R03999, EC 1.14.13.40). Catalysed by anthraniloyl-CoA monooxygenase: LV28_06240.
Thiosulfate <=> Sulfite. Thiosulfate + Cyanide ion <=> Sulfite + Thiocyanate (R01931, EC 2.8.1.1). Catalysed by thiosulfate/3-mercaptopyruvate sulfurtransferase: LV28_01855, LV28_05625.
Parapyruvate <=> Pyruvate. Parapyruvate <=> 2 Pyruvate (R00008, EC 4.1.3.17). Catalysed by 4-hydroxy-4-methyl-2-oxoglutarate aldolase: LV28_15585.
D-Glucose 1-phosphate <=> UDP-glucose. UTP + D-Glucose 1-phosphate <=> Diphosphate + UDP-glucose (R00289, EC 2.7.7.9). Catalysed by UTP--glucose-1-phosphate uridylyltransferase: LV28_05690.
UDP-glucose <=> UDP-glucuronate. UDP-glucose + H2O + 2 NAD+ <=> UDP-glucuronate + 2 NADH + 2 H+ (R00286, EC 1.1.1.22). Catalysed by UDPglucose 6-dehydrogenase: LV28_20910.
4-Carboxy-4-hydroxy-2-oxoadipate <=> Pyruvate + Oxaloacetate. 4-Carboxy-4-hydroxy-2-oxoadipate <=> Oxaloacetate + Pyruvate (R00350, EC 4.1.3.17). Catalysed by 4-hydroxy-4-methyl-2-oxoglutarate aldolase: LV28_15585.
O-Phospho-L-serine <=> L-Serine. O-Phospho-L-serine + H2O <=> L-Serine + Orthophosphate (R00582, EC 3.1.3.3). Catalysed by phosphoserine phosphatase: LV28_03835.
